Cysteine and methionine metabolism in Lactiplantibacillus plantarum
Subsystem of Lactobacillus plantarum strain 1 (Tjmoutinho/Lactobacillus), a genome-scale metabolic model of Lactiplantibacillus plantarum. It holds 17 reactions and 18 genes.
The model file names no subsystems; reactions are grouped by the subsystem or pathway that their identifiers have in BiGG, VMH, KEGG or MetaCyc, so a group may be only a fragment of its pathway.

- Acetyl-CoA + L-Serine => CoA + O-Acetyl-L-serine in the cytosol. acetyl-CoA:L-serine O-acetyltransferase (EC 2.3.1.30), encoded by 1590_._271_._peg_._306.
- H2O + 5-Methylthioadenosine <=> Adenine + 5-Methylthio-D-ribose in the cytosol. Methylthioadenosine methylthioribohydrolase (EC 3.2.2.16, 3.2.2.9), encoded by 1590_._271_._peg_._2041 and 1590_._271_._peg_._2041.
- H2O + S-Adenosyl-homocysteine <=> Adenine + S-Ribosylhomocysteine in the cytosol. S-Adenosyl-L-homocysteine homocysteinylribohydrolase (EC 3.2.2.9), encoded by 1590_._271_._peg_._2041 and 1590_._271_._peg_._2041.
- H2O + L-Cysteine => NH3 + Pyruvate + H+ + H2S in the cytosol. L-Cysteine hydrogen-sulfide-lyase (deaminating; pyruvate-forming) (EC 4.1.99.1, 4.4.1.1, 4.4.1.28), encoded by 1590_._271_._peg_._307.
- H2S + O-Succinyl-L-homoserine => Succinate + Homocysteine in the cytosol. O4-succinyl-L-homoserine:hydrogen sulfide S-(3-amino-3-carboxypropyl)transferase (EC 2.5.1.-, 2.5.1.48), encoded by 1590_._271_._peg_._2341.
- S-Adenosyl-L-methionine + Homocysteine => S-Adenosyl-homocysteine + L-Methionine + H+ in the cytosol. S-Adenosyl-L-methionine:L-homocysteine S-methyltransferase (EC 2.1.1.10), encoded by 1590_._271_._peg_._1271.
- H2O + S-Adenosyl-homocysteine <=> Homocysteine + Adenosine in the cytosol. S-Adenosyl-L-homocysteine hydrolase (EC 3.3.1.1), encoded by 1590_._271_._peg_._1598.
- Homocysteine + 5-Methyltetrahydropteroyltri-L-glutamate <=> L-Methionine + Tetrahydropteroyltri-L-glutamate in the cytosol. 5-Methyltetrahydropteroyltri-L-glutamate:L-homocysteine S-methyltransferase (EC 2.1.1.14), encoded by 1590_._271_._peg_._1383 or 1590_._271_._peg_._1769.
- H2O + ATP + L-Methionine => Phosphate + PPi + S-Adenosyl-L-methionine + H+ in the cytosol. ATP:L-methionine S-adenosyltransferase (EC 2.5.1.6), encoded by 1590_._271_._peg_._1274.
- L-Glutamate + 4-methylthio 2-oxobutyrate <=> 2-Oxoglutarate + L-Methionine in the cytosol. 2-keto-4-methylthiobutyrate transamination (EC 2.6.1.5, 2.6.1.57), encoded by 1590_._271_._peg_._385.
- H2S + O-Acetyl-L-homoserine => Acetate + Homocysteine in the cytosol. O-acetyl-L-homoserine:hydrogen sulfide S-(3-amino-3-carboxypropyl)transferase (EC 2.5.1.49, 4.2.99.10), encoded by 1590_._271_._peg_._2341.
- L-Cysteine + O-Acetyl-L-homoserine <=> Acetate + H+ + Cystathionine in the cytosol. O-Acetyl-L-homoserine succinate-lyase (adding cysteine) (EC 2.5.1.48), encoded by 1590_._271_._peg_._2410.
- Acetyl-CoA + L-Homoserine <=> CoA + O-Acetyl-L-homoserine in the cytosol. Acetyl-CoA:L-homoserine O-acetyltransferase (EC 2.3.1.31), encoded by 1590_._271_._peg_._539.
- H2S2O3 + O-Acetyl-L-homoserine + trdrd => Acetate + H+ + Sulfite + Homocysteine + trdox in the cytosol. O-acetyl-L-homoserine acetate-lyase (L-homocysteine forming), encoded by 1590_._271_._peg_._2341.
- NAD + 3-Mercaptolactate <=> NADH + H+ + Mercaptopyruvate in the cytosol. 3-Mercaptolactate:NAD+ oxidoreductase (EC 1.1.1.27), encoded by 1590_._271_._peg_._1090 or 1590_._271_._peg_._1224 or 1590_._271_._peg_._2187 or 1590_._271_._peg_._394 or 1590_._271_._peg_._546.
- Succinyl-CoA + L-Homoserine => CoA + O-Succinyl-L-homoserine in the cytosol. Succinyl-CoA:L-homoserine O-succinyltransferase (EC 2.3.1.46), encoded by 1590_._271_._peg_._2342.
- H2O + O-Succinyl-L-homoserine => NH3 + Succinate + H+ + 2-Oxobutyrate in the cytosol. O-Succinyl-L-homoserine succinate-lyase (deaminating; 2-oxobutanoate-forming) (EC 2.5.1.48, 4.3.1.-), encoded by 1590_._271_._peg_._2410.

Genes: 1590_._271_._peg_._306, 1590_._271_._peg_._2041, 1590_._271_._peg_._1271, 1590_._271_._peg_._2341, 1590_._271_._peg_._1383, 1590_._271_._peg_._1769, 1590_._271_._peg_._307, 1590_._271_._peg_._1274, 1590_._271_._peg_._2410, 1590_._271_._peg_._539, 1590_._271_._peg_._1090, 1590_._271_._peg_._1224, 1590_._271_._peg_._2187, 1590_._271_._peg_._394, 1590_._271_._peg_._546, 1590_._271_._peg_._385, 1590_._271_._peg_._1598, 1590_._271_._peg_._2342